A KEGG organism pathway
Organism: Burkholderia sp. CCGE1003 (Prokaryotes > Bacteria > Betaproteobacteria > Burkholderia)
Derived from the reference map by orthology, which does not show that the pathway is active here.

## Reaction sequence 1
1. L-Valine <=> 3-Methyl-2-oxobutanoic acid. L-Valine + 2-Oxoglutarate <=> 3-Methyl-2-oxobutanoic acid + L-Glutamate (R01214, EC 2.6.1.42). Catalysed by branched-chain amino acid aminotransferase: BC1003_2866.
2. 3-Methyl-2-oxobutanoic acid => 2-Dehydropantoate. 5,10-Methylenetetrahydrofolate + 3-Methyl-2-oxobutanoic acid + H2O <=> Tetrahydrofolate + 2-Dehydropantoate (R01226, EC 2.1.2.11). Catalysed by 3-methyl-2-oxobutanoate hydroxymethyltransferase: BC1003_0467.
3. 2-Dehydropantoate <=> (R)-Pantoate. (R)-Pantoate + NADP+ <=> 2-Dehydropantoate + NADPH + H+ (R02472, EC 1.1.1.169). Catalysed by 2-dehydropantoate 2-reductase: BC1003_0697, BC1003_1629, BC1003_4205, BC1003_3747, BC1003_2108, BC1003_4290, BC1003_5198, BC1003_6049.
4. New starting compound: L-Aspartate => beta-Alanine. L-Aspartate <=> beta-Alanine + CO2 (R00489, EC 4.1.1.11). Catalysed by aspartate 1-decarboxylase: BC1003_0870.
5. (R)-Pantoate + beta-Alanine => Pantothenate. ATP + (R)-Pantoate + beta-Alanine <=> AMP + Diphosphate + Pantothenate (R02473, EC 6.3.2.1). Catalysed by pantoate--beta-alanine ligase: BC1003_0871.

## Reaction sequence 2
1. Pantothenate => D-4'-Phosphopantothenate. ATP + Pantothenate <=> ADP + D-4'-Phosphopantothenate (R03018, EC 2.7.1.33). Catalysed by type III pantothenate kinase: BC1003_0228.
2. D-4'-Phosphopantothenate => (R)-4'-Phosphopantothenoyl-L-cysteine. CTP + D-4'-Phosphopantothenate + L-Cysteine <=> CMP + Diphosphate + (R)-4'-Phosphopantothenoyl-L-cysteine (R04231, EC 6.3.2.5). Catalysed by phosphopantothenoylcysteine decarboxylase / phosphopantothenate---cysteine ligase: BC1003_2745.
3. (R)-4'-Phosphopantothenoyl-L-cysteine => Pantetheine 4'-phosphate. (R)-4'-Phosphopantothenoyl-L-cysteine <=> Pantetheine 4'-phosphate + CO2 (R03269, EC 4.1.1.36). Catalysed by phosphopantothenoylcysteine decarboxylase / phosphopantothenate---cysteine ligase: BC1003_2745.
4. Pantetheine 4'-phosphate <=> Dephospho-CoA. ATP + Pantetheine 4'-phosphate <=> Diphosphate + Dephospho-CoA (R03035, EC 2.7.7.3). Catalysed by pantetheine-phosphate adenylyltransferase: BC1003_0306.
5. Dephospho-CoA => CoA. ATP + Dephospho-CoA <=> ADP + CoA (R00130, EC 2.7.1.24). Catalysed by dephospho-CoA kinase: BC1003_3041.

## Reaction sequence 3
1. Uracil <=> 5,6-Dihydrouracil. 5,6-Dihydrouracil + NAD+ <=> Uracil + NADH + H+ (R00977, EC 1.3.1.1). Catalysed by dihydropyrimidine dehydrogenase (NAD+) subunit PreT: BC1003_1072; dihydropyrimidine dehydrogenase (NAD+) subunit PreA: BC1003_1073.
2. 5,6-Dihydrouracil => 3-Ureidopropionate. 5,6-Dihydrouracil + H2O <=> 3-Ureidopropionate (R02269, EC 3.5.2.2). Catalysed by dihydropyrimidinase: BC1003_1075.
3. 3-Ureidopropionate => beta-Alanine. 3-Ureidopropionate + H2O <=> beta-Alanine + CO2 + Ammonia (R00905, EC 3.5.1.6). Catalysed by beta-ureidopropionase / N-carbamoyl-L-amino-acid hydrolase: BC1003_1071, BC1003_5004, BC1003_4388.
4. New starting compound: Thymine => (R)-5,6-Dihydrothymine. (R)-5,6-Dihydrothymine + NAD+ <=> Thymine + NADH + H+ (R11026, EC 1.3.1.1). Catalysed by dihydropyrimidine dehydrogenase (NAD+) subunit PreT: BC1003_1072; dihydropyrimidine dehydrogenase (NAD+) subunit PreA: BC1003_1073.
5. (R)-5,6-Dihydrothymine => (R)-3-Ureidoisobutyrate. (R)-5,6-Dihydrothymine + H2O <=> (R)-3-Ureidoisobutyrate (R03055, EC 3.5.2.2). Catalysed by dihydropyrimidinase: BC1003_1075.
6. (R)-3-Ureidoisobutyrate => (R)-3-Amino-2-methylpropanoate. (R)-3-Ureidoisobutyrate + H2O <=> (R)-3-Amino-2-methylpropanoate + CO2 + Ammonia (R04666, EC 3.5.1.6). Catalysed by beta-ureidopropionase / N-carbamoyl-L-amino-acid hydrolase: BC1003_1071, BC1003_5004, BC1003_4388.

## Further reactions
  3-Aminopropanal => beta-Alanine. 3-Aminopropanal + NAD+ + H2O <=> beta-Alanine + NADH + H+ (R00904, EC 1.2.1.3). Catalysed by aldehyde dehydrogenase (NAD+): BC1003_0925, BC1003_4170, BC1003_1806, BC1003_2073, BC1003_4336, BC1003_5011, BC1003_1908, BC1003_4291.
  CoA + Apo-[acyl-carrier protein] => Acyl-carrier protein + Adenosine 3',5'-bisphosphate. CoA + Apo-[acyl-carrier protein] <=> Adenosine 3',5'-bisphosphate + Acyl-carrier protein (R01625, EC 2.7.8.7, 2.7.8.-). Catalysed by holo-[acyl-carrier protein] synthase: BC1003_2503; 4'-phosphopantetheinyl transferase: BC1003_4888.
  Pyruvate => (S)-2-Acetolactate. (S)-2-Acetolactate + CO2 <=> 2 Pyruvate (R00226, EC 2.2.1.6). Catalysed by acetolactate synthase I/II/III large subunit: BC1003_2335, BC1003_1031, BC1003_3429, BC1003_5025; acetolactate synthase I/III small subunit: BC1003_2334.
  (S)-2-Acetolactate => (R)-2,3-Dihydroxy-3-methylbutanoate. (R)-2,3-Dihydroxy-3-methylbutanoate + NADP+ <=> (S)-2-Acetolactate + NADPH + H+ (R04439, EC 1.1.1.86). Catalysed by ketol-acid reductoisomerase: BC1003_2333.
  (R)-2,3-Dihydroxy-3-methylbutanoate => 3-Methyl-2-oxobutanoic acid. (R)-2,3-Dihydroxy-3-methylbutanoate <=> 3-Methyl-2-oxobutanoic acid + H2O (R04441, EC 4.2.1.9). Catalysed by dihydroxy-acid dehydratase: BC1003_0850, BC1003_5685.
  Pantetheine => Pantetheine 4'-phosphate. ATP + Pantetheine <=> ADP + Pantetheine 4'-phosphate (R02971, EC 2.7.1.33). Catalysed by type III pantothenate kinase: BC1003_0228.
  N-((R)-Pantothenoyl)-L-cysteine => (R)-4'-Phosphopantothenoyl-L-cysteine. ATP + N-((R)-Pantothenoyl)-L-cysteine <=> ADP + (R)-4'-Phosphopantothenoyl-L-cysteine (R04391, EC 2.7.1.33). Catalysed by type III pantothenate kinase: BC1003_0228.

## Compounds on the reference map, across all species
CoA; Pyruvate; L-Aspartate; Adenosine 3',5'-bisphosphate; L-Cysteine; beta-Alanine; Uracil; 3-Methyl-2-oxobutanoic acid; L-Valine; Acyl-carrier protein; 5,6-Dihydrouracil; (R)-Pantoate; Spermine; Pantetheine; Pantothenate; Dephospho-CoA; 2-Dehydropantoate; (R)-4-Dehydropantoate; (R)-3,3-Dimethylmalate; Pantetheine 4'-phosphate; 3-Ureidopropionate; D-4'-Phosphopantothenate; Apo-[acyl-carrier protein]; N-((R)-Pantothenoyl)-L-cysteine; (R)-2,3-Dihydroxy-3-methylbutanoate; (R)-4'-Phosphopantothenoyl-L-cysteine; 3-Aminopropanal; Pantothenol; (S)-2-Acetolactate; (R)-4-Phosphopantoate

Name of this pathway: Pantothenate and CoA biosynthesis - Burkholderia sp. CCGE1003
KEGG pathway bgf00770
Class: Metabolism > Metabolism of cofactors and vitamins

## Modules complete in this genome
  Valine/isoleucine biosynthesis, pyruvate => valine / 2-oxobutanoate => isoleucine (M00019)
  Pyrimidine degradation, uracil => beta-alanine, thymine => 3-aminoisobutanoate (M00046)
  Pantothenate biosynthesis, valine/L-aspartate => pantothenate (M00119)
  Coenzyme A biosynthesis, pantothenate => CoA (M00120)

## Related pathways
  Glycolysis / Gluconeogenesis; Pyrimidine metabolism; Alanine, aspartate and glutamate metabolism; Cysteine and methionine metabolism; Arginine and proline metabolism; beta-Alanine metabolism; Propanoate metabolism
